One subsystem of The Consensus Genome-Scale Metabolic Model of Yeast (hongzhonglu/digital_cell_course), a genome-scale metabolic model of Saccharomyces cerevisiae S288C: 80 reactions and 1 gene.

reaction | equation | compartment | EC | gene rule | PMID
inositolphosphotransferase (PI (1-16:0, 2-16:1) MIPC-A (C24)) | mannosylinositol phosphorylceramide A (C24) [Golgi] + 1-phosphatidyl-1D-myo-inositol (1-16:0, 2-16:1) [Golgi membrane] -> inositol phosphomannosylinositol phosphoceramide A (C24) [Golgi] + diglyceride (1-16:0, 2-16:1) [Golgi membrane] | several | 2.-.-.- | IPT1 | 18296751, 9368028
inositolphosphotransferase (PI (1-16:1, 2-16:1) MIPC-A (C24)) | mannosylinositol phosphorylceramide A (C24) [Golgi] + 1-phosphatidyl-1D-myo-inositol (1-16:1, 2-16:1) [Golgi membrane] -> inositol phosphomannosylinositol phosphoceramide A (C24) [Golgi] + diglyceride (1-16:1, 2-16:1) [Golgi membrane] | several | 2.-.-.- | IPT1 | 18296751, 9368028
inositolphosphotransferase (PI (1-18:0, 2-16:1) MIPC-A (C24)) | mannosylinositol phosphorylceramide A (C24) [Golgi] + 1-phosphatidyl-1D-myo-inositol (1-18:0, 2-16:1) [Golgi membrane] -> inositol phosphomannosylinositol phosphoceramide A (C24) [Golgi] + diglyceride (1-18:0, 2-16:1) [Golgi membrane] | several | 2.-.-.- | IPT1 | 18296751, 9368028
inositolphosphotransferase (PI (1-18:1, 2-16:1) MIPC-A (C24)) | mannosylinositol phosphorylceramide A (C24) [Golgi] + 1-phosphatidyl-1D-myo-inositol (1-18:1, 2-16:1) [Golgi membrane] -> inositol phosphomannosylinositol phosphoceramide A (C24) [Golgi] + diglyceride (1-18:1, 2-16:1) [Golgi membrane] | several | 2.-.-.- | IPT1 | 18296751, 9368028
inositolphosphotransferase (PI (1-16:0, 2-18:1) MIPC-A (C24)) | mannosylinositol phosphorylceramide A (C24) [Golgi] + 1-phosphatidyl-1D-myo-inositol (1-16:0, 2-18:1) [Golgi membrane] -> inositol phosphomannosylinositol phosphoceramide A (C24) [Golgi] + diglyceride (1-16:0, 2-18:1) [Golgi membrane] | several | 2.-.-.- | IPT1 | 18296751, 9368028
inositolphosphotransferase (PI (1-16:1, 2-18:1) MIPC-A (C24)) | mannosylinositol phosphorylceramide A (C24) [Golgi] + 1-phosphatidyl-1D-myo-inositol (1-16:1, 2-18:1) [Golgi membrane] -> inositol phosphomannosylinositol phosphoceramide A (C24) [Golgi] + diglyceride (1-16:1, 2-18:1) [Golgi membrane] | several | 2.-.-.- | IPT1 | 18296751, 9368028
inositolphosphotransferase (PI (1-18:0, 2-18:1) MIPC-A (C24)) | mannosylinositol phosphorylceramide A (C24) [Golgi] + 1-phosphatidyl-1D-myo-inositol (1-18:0, 2-18:1) [Golgi membrane] -> inositol phosphomannosylinositol phosphoceramide A (C24) [Golgi] + diglyceride (1-18:0, 2-18:1) [Golgi membrane] | several | 2.-.-.- | IPT1 | 18296751, 9368028
inositolphosphotransferase (PI (1-18:1, 2-18:1) MIPC-A (C24)) | mannosylinositol phosphorylceramide A (C24) [Golgi] + 1-phosphatidyl-1D-myo-inositol (1-18:1, 2-18:1) [Golgi membrane] -> inositol phosphomannosylinositol phosphoceramide A (C24) [Golgi] + diglyceride (1-18:1, 2-18:1) [Golgi membrane] | several | 2.-.-.- | IPT1 | 18296751, 9368028
inositolphosphotransferase (PI (1-16:0, 2-16:1) MIPC-A (C26)) | mannosylinositol phosphorylceramide A (C26) [Golgi] + 1-phosphatidyl-1D-myo-inositol (1-16:0, 2-16:1) [Golgi membrane] -> inositol phosphomannosylinositol phosphoceramide A (C26) [Golgi] + diglyceride (1-16:0, 2-16:1) [Golgi membrane] | several | 2.-.-.- | IPT1 | 18296751, 9368028
inositolphosphotransferase (PI (1-16:1, 2-16:1) MIPC-A (C26)) | mannosylinositol phosphorylceramide A (C26) [Golgi] + 1-phosphatidyl-1D-myo-inositol (1-16:1, 2-16:1) [Golgi membrane] -> inositol phosphomannosylinositol phosphoceramide A (C26) [Golgi] + diglyceride (1-16:1, 2-16:1) [Golgi membrane] | several | 2.-.-.- | IPT1 | 18296751, 9368028
inositolphosphotransferase (PI (1-18:0, 2-16:1) MIPC-A (C26)) | mannosylinositol phosphorylceramide A (C26) [Golgi] + 1-phosphatidyl-1D-myo-inositol (1-18:0, 2-16:1) [Golgi membrane] -> inositol phosphomannosylinositol phosphoceramide A (C26) [Golgi] + diglyceride (1-18:0, 2-16:1) [Golgi membrane] | several | 2.-.-.- | IPT1 | 18296751, 9368028
inositolphosphotransferase (PI (1-18:1, 2-16:1) MIPC-A (C26)) | mannosylinositol phosphorylceramide A (C26) [Golgi] + 1-phosphatidyl-1D-myo-inositol (1-18:1, 2-16:1) [Golgi membrane] -> inositol phosphomannosylinositol phosphoceramide A (C26) [Golgi] + diglyceride (1-18:1, 2-16:1) [Golgi membrane] | several | 2.-.-.- | IPT1 | 18296751, 9368028
inositolphosphotransferase (PI (1-16:0, 2-18:1) MIPC-A (C26)) | mannosylinositol phosphorylceramide A (C26) [Golgi] + 1-phosphatidyl-1D-myo-inositol (1-16:0, 2-18:1) [Golgi membrane] -> inositol phosphomannosylinositol phosphoceramide A (C26) [Golgi] + diglyceride (1-16:0, 2-18:1) [Golgi membrane] | several | 2.-.-.- | IPT1 | 18296751, 9368028
inositolphosphotransferase (PI (1-16:1, 2-18:1) MIPC-A (C26)) | mannosylinositol phosphorylceramide A (C26) [Golgi] + 1-phosphatidyl-1D-myo-inositol (1-16:1, 2-18:1) [Golgi membrane] -> inositol phosphomannosylinositol phosphoceramide A (C26) [Golgi] + diglyceride (1-16:1, 2-18:1) [Golgi membrane] | several | 2.-.-.- | IPT1 | 18296751, 9368028
inositolphosphotransferase (PI (1-18:0, 2-18:1) MIPC-A (C26)) | mannosylinositol phosphorylceramide A (C26) [Golgi] + 1-phosphatidyl-1D-myo-inositol (1-18:0, 2-18:1) [Golgi membrane] -> inositol phosphomannosylinositol phosphoceramide A (C26) [Golgi] + diglyceride (1-18:0, 2-18:1) [Golgi membrane] | several | 2.-.-.- | IPT1 | 18296751, 9368028
inositolphosphotransferase (PI (1-18:1, 2-18:1) MIPC-A (C26)) | mannosylinositol phosphorylceramide A (C26) [Golgi] + 1-phosphatidyl-1D-myo-inositol (1-18:1, 2-18:1) [Golgi membrane] -> inositol phosphomannosylinositol phosphoceramide A (C26) [Golgi] + diglyceride (1-18:1, 2-18:1) [Golgi membrane] | several | 2.-.-.- | IPT1 | 18296751, 9368028
inositolphosphotransferase (PI (1-16:0, 2-16:1) MIPC-B' (C24)) | mannosylinositol phosphorylceramide B' (C24) [Golgi] + 1-phosphatidyl-1D-myo-inositol (1-16:0, 2-16:1) [Golgi membrane] -> inositol phosphomannosylinositol phosphoceramide B' (C24) [Golgi] + diglyceride (1-16:0, 2-16:1) [Golgi membrane] | several | 2.-.-.- | IPT1 | 18296751, 9368028
inositolphosphotransferase (PI (1-16:1, 2-16:1) MIPC-B' (C24)) | mannosylinositol phosphorylceramide B' (C24) [Golgi] + 1-phosphatidyl-1D-myo-inositol (1-16:1, 2-16:1) [Golgi membrane] -> inositol phosphomannosylinositol phosphoceramide B' (C24) [Golgi] + diglyceride (1-16:1, 2-16:1) [Golgi membrane] | several | 2.-.-.- | IPT1 | 18296751, 9368028
inositolphosphotransferase (PI (1-18:0, 2-16:1) MIPC-B' (C24)) | mannosylinositol phosphorylceramide B' (C24) [Golgi] + 1-phosphatidyl-1D-myo-inositol (1-18:0, 2-16:1) [Golgi membrane] -> inositol phosphomannosylinositol phosphoceramide B' (C24) [Golgi] + diglyceride (1-18:0, 2-16:1) [Golgi membrane] | several | 2.-.-.- | IPT1 | 18296751, 9368028
inositolphosphotransferase (PI (1-18:1, 2-16:1) MIPC-B' (C24)) | mannosylinositol phosphorylceramide B' (C24) [Golgi] + 1-phosphatidyl-1D-myo-inositol (1-18:1, 2-16:1) [Golgi membrane] -> inositol phosphomannosylinositol phosphoceramide B' (C24) [Golgi] + diglyceride (1-18:1, 2-16:1) [Golgi membrane] | several | 2.-.-.- | IPT1 | 18296751, 9368028
inositolphosphotransferase (PI (1-16:0, 2-18:1) MIPC-B' (C24)) | mannosylinositol phosphorylceramide B' (C24) [Golgi] + 1-phosphatidyl-1D-myo-inositol (1-16:0, 2-18:1) [Golgi membrane] -> inositol phosphomannosylinositol phosphoceramide B' (C24) [Golgi] + diglyceride (1-16:0, 2-18:1) [Golgi membrane] | several | 2.-.-.- | IPT1 | 18296751, 9368028
inositolphosphotransferase (PI (1-16:1, 2-18:1) MIPC-B' (C24)) | mannosylinositol phosphorylceramide B' (C24) [Golgi] + 1-phosphatidyl-1D-myo-inositol (1-16:1, 2-18:1) [Golgi membrane] -> inositol phosphomannosylinositol phosphoceramide B' (C24) [Golgi] + diglyceride (1-16:1, 2-18:1) [Golgi membrane] | several | 2.-.-.- | IPT1 | 18296751, 9368028
inositolphosphotransferase (PI (1-18:0, 2-18:1) MIPC-B' (C24)) | mannosylinositol phosphorylceramide B' (C24) [Golgi] + 1-phosphatidyl-1D-myo-inositol (1-18:0, 2-18:1) [Golgi membrane] -> inositol phosphomannosylinositol phosphoceramide B' (C24) [Golgi] + diglyceride (1-18:0, 2-18:1) [Golgi membrane] | several | 2.-.-.- | IPT1 | 18296751, 9368028
inositolphosphotransferase (PI (1-18:1, 2-18:1) MIPC-B' (C24)) | mannosylinositol phosphorylceramide B' (C24) [Golgi] + 1-phosphatidyl-1D-myo-inositol (1-18:1, 2-18:1) [Golgi membrane] -> inositol phosphomannosylinositol phosphoceramide B' (C24) [Golgi] + diglyceride (1-18:1, 2-18:1) [Golgi membrane] | several | 2.-.-.- | IPT1 | 18296751, 9368028
inositolphosphotransferase (PI (1-16:0, 2-16:1) MIPC-B' (C26)) | mannosylinositol phosphorylceramide B' (C26) [Golgi] + 1-phosphatidyl-1D-myo-inositol (1-16:0, 2-16:1) [Golgi membrane] -> inositol phosphomannosylinositol phosphoceramide B' (C26) [Golgi] + diglyceride (1-16:0, 2-16:1) [Golgi membrane] | several | 2.-.-.- | IPT1 | 18296751, 9368028
inositolphosphotransferase (PI (1-16:1, 2-16:1) MIPC-B' (C26)) | mannosylinositol phosphorylceramide B' (C26) [Golgi] + 1-phosphatidyl-1D-myo-inositol (1-16:1, 2-16:1) [Golgi membrane] -> inositol phosphomannosylinositol phosphoceramide B' (C26) [Golgi] + diglyceride (1-16:1, 2-16:1) [Golgi membrane] | several | 2.-.-.- | IPT1 | 18296751, 9368028
inositolphosphotransferase (PI (1-18:0, 2-16:1) MIPC-B' (C26)) | mannosylinositol phosphorylceramide B' (C26) [Golgi] + 1-phosphatidyl-1D-myo-inositol (1-18:0, 2-16:1) [Golgi membrane] -> inositol phosphomannosylinositol phosphoceramide B' (C26) [Golgi] + diglyceride (1-18:0, 2-16:1) [Golgi membrane] | several | 2.-.-.- | IPT1 | 18296751, 9368028
inositolphosphotransferase (PI (1-18:1, 2-16:1) MIPC-B' (C26)) | mannosylinositol phosphorylceramide B' (C26) [Golgi] + 1-phosphatidyl-1D-myo-inositol (1-18:1, 2-16:1) [Golgi membrane] -> inositol phosphomannosylinositol phosphoceramide B' (C26) [Golgi] + diglyceride (1-18:1, 2-16:1) [Golgi membrane] | several | 2.-.-.- | IPT1 | 18296751, 9368028
inositolphosphotransferase (PI (1-16:0, 2-18:1) MIPC-B' (C26)) | mannosylinositol phosphorylceramide B' (C26) [Golgi] + 1-phosphatidyl-1D-myo-inositol (1-16:0, 2-18:1) [Golgi membrane] -> inositol phosphomannosylinositol phosphoceramide B' (C26) [Golgi] + diglyceride (1-16:0, 2-18:1) [Golgi membrane] | several | 2.-.-.- | IPT1 | 18296751, 9368028
inositolphosphotransferase (PI (1-16:1, 2-18:1) MIPC-B' (C26)) | mannosylinositol phosphorylceramide B' (C26) [Golgi] + 1-phosphatidyl-1D-myo-inositol (1-16:1, 2-18:1) [Golgi membrane] -> inositol phosphomannosylinositol phosphoceramide B' (C26) [Golgi] + diglyceride (1-16:1, 2-18:1) [Golgi membrane] | several | 2.-.-.- | IPT1 | 18296751, 9368028
inositolphosphotransferase (PI (1-18:0, 2-18:1) MIPC-B' (C26)) | mannosylinositol phosphorylceramide B' (C26) [Golgi] + 1-phosphatidyl-1D-myo-inositol (1-18:0, 2-18:1) [Golgi membrane] -> inositol phosphomannosylinositol phosphoceramide B' (C26) [Golgi] + diglyceride (1-18:0, 2-18:1) [Golgi membrane] | several | 2.-.-.- | IPT1 | 18296751, 9368028
inositolphosphotransferase (PI (1-18:1, 2-18:1) MIPC-B' (C26)) | mannosylinositol phosphorylceramide B' (C26) [Golgi] + 1-phosphatidyl-1D-myo-inositol (1-18:1, 2-18:1) [Golgi membrane] -> inositol phosphomannosylinositol phosphoceramide B' (C26) [Golgi] + diglyceride (1-18:1, 2-18:1) [Golgi membrane] | several | 2.-.-.- | IPT1 | 18296751, 9368028
inositolphosphotransferase (PI (1-16:0, 2-16:1) MIPC-B (C24)) | mannosylinositol phosphorylceramide B (C24) [Golgi] + 1-phosphatidyl-1D-myo-inositol (1-16:0, 2-16:1) [Golgi membrane] -> inositol phosphomannosylinositol phosphoceramide B (C24) [Golgi] + diglyceride (1-16:0, 2-16:1) [Golgi membrane] | several | 2.-.-.- | IPT1 | 18296751, 9368028
inositolphosphotransferase (PI (1-16:1, 2-16:1) MIPC-B (C24)) | mannosylinositol phosphorylceramide B (C24) [Golgi] + 1-phosphatidyl-1D-myo-inositol (1-16:1, 2-16:1) [Golgi membrane] -> inositol phosphomannosylinositol phosphoceramide B (C24) [Golgi] + diglyceride (1-16:1, 2-16:1) [Golgi membrane] | several | 2.-.-.- | IPT1 | 18296751, 9368028
inositolphosphotransferase (PI (1-18:0, 2-16:1) MIPC-B (C24)) | mannosylinositol phosphorylceramide B (C24) [Golgi] + 1-phosphatidyl-1D-myo-inositol (1-18:0, 2-16:1) [Golgi membrane] -> inositol phosphomannosylinositol phosphoceramide B (C24) [Golgi] + diglyceride (1-18:0, 2-16:1) [Golgi membrane] | several | 2.-.-.- | IPT1 | 18296751, 9368028
inositolphosphotransferase (PI (1-18:1, 2-16:1) MIPC-B (C24)) | mannosylinositol phosphorylceramide B (C24) [Golgi] + 1-phosphatidyl-1D-myo-inositol (1-18:1, 2-16:1) [Golgi membrane] -> inositol phosphomannosylinositol phosphoceramide B (C24) [Golgi] + diglyceride (1-18:1, 2-16:1) [Golgi membrane] | several | 2.-.-.- | IPT1 | 18296751, 9368028
inositolphosphotransferase (PI (1-16:0, 2-18:1) MIPC-B (C24)) | mannosylinositol phosphorylceramide B (C24) [Golgi] + 1-phosphatidyl-1D-myo-inositol (1-16:0, 2-18:1) [Golgi membrane] -> inositol phosphomannosylinositol phosphoceramide B (C24) [Golgi] + diglyceride (1-16:0, 2-18:1) [Golgi membrane] | several | 2.-.-.- | IPT1 | 18296751, 9368028
inositolphosphotransferase (PI (1-16:1, 2-18:1) MIPC-B (C24)) | mannosylinositol phosphorylceramide B (C24) [Golgi] + 1-phosphatidyl-1D-myo-inositol (1-16:1, 2-18:1) [Golgi membrane] -> inositol phosphomannosylinositol phosphoceramide B (C24) [Golgi] + diglyceride (1-16:1, 2-18:1) [Golgi membrane] | several | 2.-.-.- | IPT1 | 18296751, 9368028
inositolphosphotransferase (PI (1-18:0, 2-18:1) MIPC-B (C24)) | mannosylinositol phosphorylceramide B (C24) [Golgi] + 1-phosphatidyl-1D-myo-inositol (1-18:0, 2-18:1) [Golgi membrane] -> inositol phosphomannosylinositol phosphoceramide B (C24) [Golgi] + diglyceride (1-18:0, 2-18:1) [Golgi membrane] | several | 2.-.-.- | IPT1 | 18296751, 9368028
inositolphosphotransferase (PI (1-18:1, 2-18:1) MIPC-B (C24)) | mannosylinositol phosphorylceramide B (C24) [Golgi] + 1-phosphatidyl-1D-myo-inositol (1-18:1, 2-18:1) [Golgi membrane] -> inositol phosphomannosylinositol phosphoceramide B (C24) [Golgi] + diglyceride (1-18:1, 2-18:1) [Golgi membrane] | several | 2.-.-.- | IPT1 | 18296751, 9368028
inositolphosphotransferase (PI (1-16:0, 2-16:1) MIPC-B (C26)) | mannosylinositol phosphorylceramide B (C26) [Golgi] + 1-phosphatidyl-1D-myo-inositol (1-16:0, 2-16:1) [Golgi membrane] -> inositol phosphomannosylinositol phosphoceramide B (C26) [Golgi] + diglyceride (1-16:0, 2-16:1) [Golgi membrane] | several | 2.-.-.- | IPT1 | 18296751, 9368028
inositolphosphotransferase (PI (1-16:1, 2-16:1) MIPC-B (C26)) | mannosylinositol phosphorylceramide B (C26) [Golgi] + 1-phosphatidyl-1D-myo-inositol (1-16:1, 2-16:1) [Golgi membrane] -> inositol phosphomannosylinositol phosphoceramide B (C26) [Golgi] + diglyceride (1-16:1, 2-16:1) [Golgi membrane] | several | 2.-.-.- | IPT1 | 18296751, 9368028
inositolphosphotransferase (PI (1-18:0, 2-16:1) MIPC-B (C26)) | mannosylinositol phosphorylceramide B (C26) [Golgi] + 1-phosphatidyl-1D-myo-inositol (1-18:0, 2-16:1) [Golgi membrane] -> inositol phosphomannosylinositol phosphoceramide B (C26) [Golgi] + diglyceride (1-18:0, 2-16:1) [Golgi membrane] | several | 2.-.-.- | IPT1 | 18296751, 9368028
inositolphosphotransferase (PI (1-18:1, 2-16:1) MIPC-B (C26)) | mannosylinositol phosphorylceramide B (C26) [Golgi] + 1-phosphatidyl-1D-myo-inositol (1-18:1, 2-16:1) [Golgi membrane] -> inositol phosphomannosylinositol phosphoceramide B (C26) [Golgi] + diglyceride (1-18:1, 2-16:1) [Golgi membrane] | several | 2.-.-.- | IPT1 | 18296751, 9368028
inositolphosphotransferase (PI (1-16:0, 2-18:1) MIPC-B (C26)) | mannosylinositol phosphorylceramide B (C26) [Golgi] + 1-phosphatidyl-1D-myo-inositol (1-16:0, 2-18:1) [Golgi membrane] -> inositol phosphomannosylinositol phosphoceramide B (C26) [Golgi] + diglyceride (1-16:0, 2-18:1) [Golgi membrane] | several | 2.-.-.- | IPT1 | 18296751, 9368028
inositolphosphotransferase (PI (1-16:1, 2-18:1) MIPC-B (C26)) | mannosylinositol phosphorylceramide B (C26) [Golgi] + 1-phosphatidyl-1D-myo-inositol (1-16:1, 2-18:1) [Golgi membrane] -> inositol phosphomannosylinositol phosphoceramide B (C26) [Golgi] + diglyceride (1-16:1, 2-18:1) [Golgi membrane] | several | 2.-.-.- | IPT1 | 18296751, 9368028
inositolphosphotransferase (PI (1-18:0, 2-18:1) MIPC-B (C26)) | mannosylinositol phosphorylceramide B (C26) [Golgi] + 1-phosphatidyl-1D-myo-inositol (1-18:0, 2-18:1) [Golgi membrane] -> inositol phosphomannosylinositol phosphoceramide B (C26) [Golgi] + diglyceride (1-18:0, 2-18:1) [Golgi membrane] | several | 2.-.-.- | IPT1 | 18296751, 9368028
inositolphosphotransferase (PI (1-18:1, 2-18:1) MIPC-B (C26)) | mannosylinositol phosphorylceramide B (C26) [Golgi] + 1-phosphatidyl-1D-myo-inositol (1-18:1, 2-18:1) [Golgi membrane] -> inositol phosphomannosylinositol phosphoceramide B (C26) [Golgi] + diglyceride (1-18:1, 2-18:1) [Golgi membrane] | several | 2.-.-.- | IPT1 | 18296751, 9368028
inositolphosphotransferase (PI (1-16:0, 2-16:1) MIPC-C (C24)) | mannosylinositol phosphorylceramide C (C24) [Golgi] + 1-phosphatidyl-1D-myo-inositol (1-16:0, 2-16:1) [Golgi membrane] -> inositol phosphomannosylinositol phosphoceramide C (C24) [Golgi] + diglyceride (1-16:0, 2-16:1) [Golgi membrane] | several | 2.-.-.- | IPT1 | 18296751, 9368028
inositolphosphotransferase (PI (1-16:1, 2-16:1) MIPC-C (C24)) | mannosylinositol phosphorylceramide C (C24) [Golgi] + 1-phosphatidyl-1D-myo-inositol (1-16:1, 2-16:1) [Golgi membrane] -> inositol phosphomannosylinositol phosphoceramide C (C24) [Golgi] + diglyceride (1-16:1, 2-16:1) [Golgi membrane] | several | 2.-.-.- | IPT1 | 18296751, 9368028
inositolphosphotransferase (PI (1-18:0, 2-16:1) MIPC-C (C24)) | mannosylinositol phosphorylceramide C (C24) [Golgi] + 1-phosphatidyl-1D-myo-inositol (1-18:0, 2-16:1) [Golgi membrane] -> inositol phosphomannosylinositol phosphoceramide C (C24) [Golgi] + diglyceride (1-18:0, 2-16:1) [Golgi membrane] | several | 2.-.-.- | IPT1 | 18296751, 9368028
inositolphosphotransferase (PI (1-18:1, 2-16:1) MIPC-C (C24)) | mannosylinositol phosphorylceramide C (C24) [Golgi] + 1-phosphatidyl-1D-myo-inositol (1-18:1, 2-16:1) [Golgi membrane] -> inositol phosphomannosylinositol phosphoceramide C (C24) [Golgi] + diglyceride (1-18:1, 2-16:1) [Golgi membrane] | several | 2.-.-.- | IPT1 | 18296751, 9368028
inositolphosphotransferase (PI (1-16:0, 2-18:1) MIPC-C (C24)) | mannosylinositol phosphorylceramide C (C24) [Golgi] + 1-phosphatidyl-1D-myo-inositol (1-16:0, 2-18:1) [Golgi membrane] -> inositol phosphomannosylinositol phosphoceramide C (C24) [Golgi] + diglyceride (1-16:0, 2-18:1) [Golgi membrane] | several | 2.-.-.- | IPT1 | 18296751, 9368028
inositolphosphotransferase (PI (1-16:1, 2-18:1) MIPC-C (C24)) | mannosylinositol phosphorylceramide C (C24) [Golgi] + 1-phosphatidyl-1D-myo-inositol (1-16:1, 2-18:1) [Golgi membrane] -> inositol phosphomannosylinositol phosphoceramide C (C24) [Golgi] + diglyceride (1-16:1, 2-18:1) [Golgi membrane] | several | 2.-.-.- | IPT1 | 18296751, 9368028
inositolphosphotransferase (PI (1-18:0, 2-18:1) MIPC-C (C24)) | mannosylinositol phosphorylceramide C (C24) [Golgi] + 1-phosphatidyl-1D-myo-inositol (1-18:0, 2-18:1) [Golgi membrane] -> inositol phosphomannosylinositol phosphoceramide C (C24) [Golgi] + diglyceride (1-18:0, 2-18:1) [Golgi membrane] | several | 2.-.-.- | IPT1 | 18296751, 9368028
inositolphosphotransferase (PI (1-18:1, 2-18:1) MIPC-C (C24)) | mannosylinositol phosphorylceramide C (C24) [Golgi] + 1-phosphatidyl-1D-myo-inositol (1-18:1, 2-18:1) [Golgi membrane] -> inositol phosphomannosylinositol phosphoceramide C (C24) [Golgi] + diglyceride (1-18:1, 2-18:1) [Golgi membrane] | several | 2.-.-.- | IPT1 | 18296751, 9368028
inositolphosphotransferase (PI (1-16:0, 2-16:1) MIPC-C (C26)) | mannosylinositol phosphorylceramide C (C26) [Golgi] + 1-phosphatidyl-1D-myo-inositol (1-16:0, 2-16:1) [Golgi membrane] -> inositol phosphomannosylinositol phosphoceramide C (C26) [Golgi] + diglyceride (1-16:0, 2-16:1) [Golgi membrane] | several | 2.-.-.- | IPT1 | 18296751, 9368028
inositolphosphotransferase (PI (1-16:1, 2-16:1) MIPC-C (C26)) | mannosylinositol phosphorylceramide C (C26) [Golgi] + 1-phosphatidyl-1D-myo-inositol (1-16:1, 2-16:1) [Golgi membrane] -> inositol phosphomannosylinositol phosphoceramide C (C26) [Golgi] + diglyceride (1-16:1, 2-16:1) [Golgi membrane] | several | 2.-.-.- | IPT1 | 18296751, 9368028
inositolphosphotransferase (PI (1-18:0, 2-16:1) MIPC-C (C26)) | mannosylinositol phosphorylceramide C (C26) [Golgi] + 1-phosphatidyl-1D-myo-inositol (1-18:0, 2-16:1) [Golgi membrane] -> inositol phosphomannosylinositol phosphoceramide C (C26) [Golgi] + diglyceride (1-18:0, 2-16:1) [Golgi membrane] | several | 2.-.-.- | IPT1 | 18296751, 9368028
inositolphosphotransferase (PI (1-18:1, 2-16:1) MIPC-C (C26)) | mannosylinositol phosphorylceramide C (C26) [Golgi] + 1-phosphatidyl-1D-myo-inositol (1-18:1, 2-16:1) [Golgi membrane] -> inositol phosphomannosylinositol phosphoceramide C (C26) [Golgi] + diglyceride (1-18:1, 2-16:1) [Golgi membrane] | several | 2.-.-.- | IPT1 | 18296751, 9368028
inositolphosphotransferase (PI (1-16:0, 2-18:1) MIPC-C (C26)) | mannosylinositol phosphorylceramide C (C26) [Golgi] + 1-phosphatidyl-1D-myo-inositol (1-16:0, 2-18:1) [Golgi membrane] -> inositol phosphomannosylinositol phosphoceramide C (C26) [Golgi] + diglyceride (1-16:0, 2-18:1) [Golgi membrane] | several | 2.-.-.- | IPT1 | 18296751, 9368028
inositolphosphotransferase (PI (1-16:1, 2-18:1) MIPC-C (C26)) | mannosylinositol phosphorylceramide C (C26) [Golgi] + 1-phosphatidyl-1D-myo-inositol (1-16:1, 2-18:1) [Golgi membrane] -> inositol phosphomannosylinositol phosphoceramide C (C26) [Golgi] + diglyceride (1-16:1, 2-18:1) [Golgi membrane] | several | 2.-.-.- | IPT1 | 18296751, 9368028
inositolphosphotransferase (PI (1-18:0, 2-18:1) MIPC-C (C26)) | mannosylinositol phosphorylceramide C (C26) [Golgi] + 1-phosphatidyl-1D-myo-inositol (1-18:0, 2-18:1) [Golgi membrane] -> inositol phosphomannosylinositol phosphoceramide C (C26) [Golgi] + diglyceride (1-18:0, 2-18:1) [Golgi membrane] | several | 2.-.-.- | IPT1 | 18296751, 9368028
inositolphosphotransferase (PI (1-18:1, 2-18:1) MIPC-C (C26)) | mannosylinositol phosphorylceramide C (C26) [Golgi] + 1-phosphatidyl-1D-myo-inositol (1-18:1, 2-18:1) [Golgi membrane] -> inositol phosphomannosylinositol phosphoceramide C (C26) [Golgi] + diglyceride (1-18:1, 2-18:1) [Golgi membrane] | several | 2.-.-.- | IPT1 | 18296751, 9368028
inositolphosphotransferase (PI (1-16:0, 2-16:1) MIPC-D (C24)) | mannosylinositol phosphorylceramide D (C24) [Golgi] + 1-phosphatidyl-1D-myo-inositol (1-16:0, 2-16:1) [Golgi membrane] -> inositol phosphomannosylinositol phosphoceramide D (C24) [Golgi] + diglyceride (1-16:0, 2-16:1) [Golgi membrane] | several | 2.-.-.- | IPT1 | 18296751, 9368028
inositolphosphotransferase (PI (1-16:1, 2-16:1) MIPC-D (C24)) | mannosylinositol phosphorylceramide D (C24) [Golgi] + 1-phosphatidyl-1D-myo-inositol (1-16:1, 2-16:1) [Golgi membrane] -> inositol phosphomannosylinositol phosphoceramide D (C24) [Golgi] + diglyceride (1-16:1, 2-16:1) [Golgi membrane] | several | 2.-.-.- | IPT1 | 18296751, 9368028
inositolphosphotransferase (PI (1-18:0, 2-16:1) MIPC-D (C24)) | mannosylinositol phosphorylceramide D (C24) [Golgi] + 1-phosphatidyl-1D-myo-inositol (1-18:0, 2-16:1) [Golgi membrane] -> inositol phosphomannosylinositol phosphoceramide D (C24) [Golgi] + diglyceride (1-18:0, 2-16:1) [Golgi membrane] | several | 2.-.-.- | IPT1 | 18296751, 9368028
inositolphosphotransferase (PI (1-18:1, 2-16:1) MIPC-D (C24)) | mannosylinositol phosphorylceramide D (C24) [Golgi] + 1-phosphatidyl-1D-myo-inositol (1-18:1, 2-16:1) [Golgi membrane] -> inositol phosphomannosylinositol phosphoceramide D (C24) [Golgi] + diglyceride (1-18:1, 2-16:1) [Golgi membrane] | several | 2.-.-.- | IPT1 | 18296751, 9368028
inositolphosphotransferase (PI (1-16:0, 2-18:1) MIPC-D (C24)) | mannosylinositol phosphorylceramide D (C24) [Golgi] + 1-phosphatidyl-1D-myo-inositol (1-16:0, 2-18:1) [Golgi membrane] -> inositol phosphomannosylinositol phosphoceramide D (C24) [Golgi] + diglyceride (1-16:0, 2-18:1) [Golgi membrane] | several | 2.-.-.- | IPT1 | 18296751, 9368028
inositolphosphotransferase (PI (1-16:1, 2-18:1) MIPC-D (C24)) | mannosylinositol phosphorylceramide D (C24) [Golgi] + 1-phosphatidyl-1D-myo-inositol (1-16:1, 2-18:1) [Golgi membrane] -> inositol phosphomannosylinositol phosphoceramide D (C24) [Golgi] + diglyceride (1-16:1, 2-18:1) [Golgi membrane] | several | 2.-.-.- | IPT1 | 18296751, 9368028
inositolphosphotransferase (PI (1-18:0, 2-18:1) MIPC-D (C24)) | mannosylinositol phosphorylceramide D (C24) [Golgi] + 1-phosphatidyl-1D-myo-inositol (1-18:0, 2-18:1) [Golgi membrane] -> inositol phosphomannosylinositol phosphoceramide D (C24) [Golgi] + diglyceride (1-18:0, 2-18:1) [Golgi membrane] | several | 2.-.-.- | IPT1 | 18296751, 9368028
inositolphosphotransferase (PI (1-18:1, 2-18:1) MIPC-D (C24)) | mannosylinositol phosphorylceramide D (C24) [Golgi] + 1-phosphatidyl-1D-myo-inositol (1-18:1, 2-18:1) [Golgi membrane] -> inositol phosphomannosylinositol phosphoceramide D (C24) [Golgi] + diglyceride (1-18:1, 2-18:1) [Golgi membrane] | several | 2.-.-.- | IPT1 | 18296751, 9368028
inositolphosphotransferase (PI (1-16:0, 2-16:1) MIPC-D (C26)) | mannosylinositol phosphorylceramide D (C26) [Golgi] + 1-phosphatidyl-1D-myo-inositol (1-16:0, 2-16:1) [Golgi membrane] -> inositol phosphomannosylinositol phosphoceramide D (C26) [Golgi] + diglyceride (1-16:0, 2-16:1) [Golgi membrane] | several | 2.-.-.- | IPT1 | 18296751, 9368028
inositolphosphotransferase (PI (1-16:1, 2-16:1) MIPC-D (C26)) | mannosylinositol phosphorylceramide D (C26) [Golgi] + 1-phosphatidyl-1D-myo-inositol (1-16:1, 2-16:1) [Golgi membrane] -> inositol phosphomannosylinositol phosphoceramide D (C26) [Golgi] + diglyceride (1-16:1, 2-16:1) [Golgi membrane] | several | 2.-.-.- | IPT1 | 18296751, 9368028
inositolphosphotransferase (PI (1-18:0, 2-16:1) MIPC-D (C26)) | mannosylinositol phosphorylceramide D (C26) [Golgi] + 1-phosphatidyl-1D-myo-inositol (1-18:0, 2-16:1) [Golgi membrane] -> inositol phosphomannosylinositol phosphoceramide D (C26) [Golgi] + diglyceride (1-18:0, 2-16:1) [Golgi membrane] | several | 2.-.-.- | IPT1 | 18296751, 9368028
inositolphosphotransferase (PI (1-18:1, 2-16:1) MIPC-D (C26)) | mannosylinositol phosphorylceramide D (C26) [Golgi] + 1-phosphatidyl-1D-myo-inositol (1-18:1, 2-16:1) [Golgi membrane] -> inositol phosphomannosylinositol phosphoceramide D (C26) [Golgi] + diglyceride (1-18:1, 2-16:1) [Golgi membrane] | several | 2.-.-.- | IPT1 | 18296751, 9368028
inositolphosphotransferase (PI (1-16:0, 2-18:1) MIPC-D (C26)) | mannosylinositol phosphorylceramide D (C26) [Golgi] + 1-phosphatidyl-1D-myo-inositol (1-16:0, 2-18:1) [Golgi membrane] -> inositol phosphomannosylinositol phosphoceramide D (C26) [Golgi] + diglyceride (1-16:0, 2-18:1) [Golgi membrane] | several | 2.-.-.- | IPT1 | 18296751, 9368028
inositolphosphotransferase (PI (1-16:1, 2-18:1) MIPC-D (C26)) | mannosylinositol phosphorylceramide D (C26) [Golgi] + 1-phosphatidyl-1D-myo-inositol (1-16:1, 2-18:1) [Golgi membrane] -> inositol phosphomannosylinositol phosphoceramide D (C26) [Golgi] + diglyceride (1-16:1, 2-18:1) [Golgi membrane] | several | 2.-.-.- | IPT1 | 18296751, 9368028
inositolphosphotransferase (PI (1-18:0, 2-18:1) MIPC-D (C26)) | mannosylinositol phosphorylceramide D (C26) [Golgi] + 1-phosphatidyl-1D-myo-inositol (1-18:0, 2-18:1) [Golgi membrane] -> inositol phosphomannosylinositol phosphoceramide D (C26) [Golgi] + diglyceride (1-18:0, 2-18:1) [Golgi membrane] | several | 2.-.-.- | IPT1 | 18296751, 9368028
inositolphosphotransferase (PI (1-18:1, 2-18:1) MIPC-D (C26)) | mannosylinositol phosphorylceramide D (C26) [Golgi] + 1-phosphatidyl-1D-myo-inositol (1-18:1, 2-18:1) [Golgi membrane] -> inositol phosphomannosylinositol phosphoceramide D (C26) [Golgi] + diglyceride (1-18:1, 2-18:1) [Golgi membrane] | several | 2.-.-.- | IPT1 | 18296751, 9368028

Subsystem: Sphingoglycolipid metabolism